odd iso-branched-chain fatty acid biosynthesis in Nostoc punctiforme
Subsystem of Nostoc-punctiforme (paromita98/RECONSTRUCTION-OF-GENOME-SCALE-METABOLIC-MODEL), a genome-scale metabolic model of Nostoc punctiforme. It holds 71 reactions and 13 genes.

1. L-Leucine:2-oxoglutarate aminotransferase (rxn00806_c0), EC 2.6.1.42
   2-Oxoglutarate + L-Leucine ⇌ L-Glutamate + 4MOP  (cytosol)

2. L-Valine:2-oxoglutarate aminotransferase (rxn00903_c0), EC 2.6.1.42
   2-Oxoglutarate + L-Valine ⇌ L-Glutamate + 3-Methyl-2-oxobutanoate  (cytosol)

3. L-Isoleucine:2-oxoglutarate aminotransferase (rxn01575_c0), EC 2.6.1.42
   2-Oxoglutarate + L-Isoleucine ⇌ L-Glutamate + 3MOP  (cytosol)

4. (S)-3-methyl-2-oxopentanoate:NAD+ 2-oxidoreductase (CoA-methylbutanoylating) (rxn02269_c0), EC 1.2.1.25
   NAD + CoA + 3MOP → CO2 + NADH + 2-Methylbutyryl-CoA  (cytosol)
   Genes: NC_010628_1_4861945_4862910

5. 3-methyl-2-oxobutanoate:NAD+ oxidoreductase (CoA-mehtylpropanoylating) (rxn00899_c0), EC 1.2.1.25
   NAD + CoA + 3-Methyl-2-oxobutanoate → CO2 + NADH + Isobutyryl-CoA  (cytosol)
   Genes: NC_010628_1_4861945_4862910

6. 4-methyl-2-oxopentanoate:NAD+ oxidoreductase (CoA-mehtylpropanoylating) (rxn01207_c0), EC 1.2.1.25
   NAD + CoA + 4MOP → CO2 + NADH + Isovaleryl-CoA  (cytosol)
   Genes: NC_010628_1_4861945_4862910

7. Dodecanoyl-[acyl-carrier protein]:malonyl-CoA C-acyltransferase(decarboxylating, oxoacyl- and enoyl-reducing) (rxn05324_c0), EC 2.3.1.86
   H+ + NADH + (2E)-Dodecenoyl-[acp] → NAD + Dodecanoyl-ACP  (cytosol)
   Genes: NC_010628_1_2510879_2509419 or NC_010628_1_6814523_6813759 or NC_010628_1_7824676_7826193

8. dodecanoyl-[acyl-carrier-protein]:malonyl-[acyl-carrier-protein] C-acyltransferase (decarboxylating) (rxn05345_c0), EC 2.3.1.179, 2.3.1.41
   H+ + Dodecanoyl-ACP + Malonyl-acyl-carrierprotein- → CO2 + 3-oxotetradecanoyl-acp + ACP  (cytosol)
   Genes: NC_010628_1_144426_145388 or NC_010628_1_2510879_2509419 or NC_010628_1_2513882_2512920 or NC_010628_1_2515293_2514070 or NC_010628_1_4586763_4587887 or NC_010628_1_5668070_5666844 or NC_010628_1_7824676_7826193

9. (3R)-3-Hydroxytetradecanoyl-[acyl-carrier-protein]:NADP+ oxidoreductase (rxn05342_c0), EC 2.3.1.86
   NADP + HMA ⇌ H+ + NADPH + 3-oxotetradecanoyl-acp  (cytosol)
   Genes: NC_010628_1_2510879_2509419 or NC_010628_1_2895651_2896391 or NC_010628_1_7824676_7826193

10. Dodecanoyl-[acyl-carrier-protein] hydrolase (rxn06556_c0), EC 3.1.2.21
   H2O + Dodecanoyl-ACP → H+ + ACP + ddca  (cytosol)
   Genes: NC_010628_1_1769438_1766838 or NC_010628_1_612403_610106

11. (3R)-3-Hydroxybutanoyl-[acyl-carrier-protein] hydro-lyase (rxn05329_c0), EC 4.2.1.59, 4.2.1.58, 4.2.1.60, 4.2.1.61
   (R)-3-Hydroxybutanoyl-[acyl-carrier protein] → H2O + But-2-enoyl-[acyl-carrier protein]  (cytosol)

12. Butyryl-[acyl-carrier protein]:malonyl-CoA C-acyltransferase(decarboxylating, oxoacyl- and enoyl-reducing) (rxn05322_c0), EC 2.3.1.86
   H+ + NADH + But-2-enoyl-[acyl-carrier protein] → NAD + Butyryl-ACP  (cytosol)
   Genes: NC_010628_1_2510879_2509419 or NC_010628_1_6814523_6813759 or NC_010628_1_7824676_7826193

13. butyryl-[acyl-carrier protein]:malonyl-[acyl-carrier-protein] C-acyltransferase (decarboxylating) (rxn05346_c0), EC 2.3.1.179, 2.3.1.41
   H+ + Butyryl-ACP + Malonyl-acyl-carrierprotein- → CO2 + 3-Oxohexanoyl-[acp] + ACP  (cytosol)
   Genes: NC_010628_1_144426_145388 or NC_010628_1_2510879_2509419 or NC_010628_1_2513882_2512920 or NC_010628_1_2515293_2514070 or NC_010628_1_4586763_4587887 or NC_010628_1_5668070_5666844 or NC_010628_1_7824676_7826193

14. (3R)-3-Hydroxyhexanoyl-[acyl-carrier-protein]:NADP+ oxidoreductase (rxn05337_c0), EC 2.3.1.86
   NADP + D-3-Hydroxyhexanoyl-[acp] ⇌ H+ + NADPH + 3-Oxohexanoyl-[acp]  (cytosol)
   Genes: NC_010628_1_2510879_2509419 or NC_010628_1_2895651_2896391 or NC_010628_1_7824676_7826193

15. Butyryl-[acyl-carrier protein]:malonyl-CoA C-acyltransferase(decarboxylating, oxoacyl- and enoyl-reducing and thioester-hydrolysing) (rxn05353_c0), EC 1.3.1.39, 1.3.1.10
   H+ + NADPH + But-2-enoyl-[acyl-carrier protein] → NADP + Butyryl-ACP  (cytosol)
   Genes: NC_010628_1_6814532_6813771

16. 3-hydroxyacyl-[acyl-carrier-protein] dehydratase (n-C4:0) (rxn07981_c0), EC 4.2.1.59, 4.2.1.58, 4.2.1.60, 4.2.1.61
   (R)-3-Hydroxyacyl-[acyl-carrier protein] ⇌ H2O + But-2-enoyl-[acyl-carrier protein]  (cytosol)

17. (3R)-3-Hydroxybutanoyl-[acyl-carrier-protein] hydro-lyase (rxn05330_c0), EC 2.3.1.86
   D-3-Hydroxyhexanoyl-[acp] ⇌ H2O + (2E)-Hexenoyl-[acp]  (cytosol)
   Genes: NC_010628_1_2510879_2509419 or NC_010628_1_7824676_7826193

18. Hexanoyl-[acyl-carrier protein]:malonyl-CoA C-acyltransferase(decarboxylating, oxoacyl- and enoyl-reducing) (rxn05326_c0), EC 2.3.1.86
   H+ + NADH + (2E)-Hexenoyl-[acp] → NAD + Hexanoyl-ACP  (cytosol)
   Genes: NC_010628_1_2510879_2509419 or NC_010628_1_6814523_6813759 or NC_010628_1_7824676_7826193

19. hexanoyl-[acyl-carrier protein]:malonyl-[acyl-carrier-protein] C-acyltransferase (decarboxylating) (rxn05350_c0), EC 2.3.1.179, 2.3.1.41
   H+ + Hexanoyl-ACP + Malonyl-acyl-carrierprotein- → CO2 + 3-oxooctanoyl-acp + ACP  (cytosol)
   Genes: NC_010628_1_144426_145388 or NC_010628_1_2510879_2509419 or NC_010628_1_2513882_2512920 or NC_010628_1_2515293_2514070 or NC_010628_1_4586763_4587887 or NC_010628_1_5668070_5666844 or NC_010628_1_7824676_7826193

20. (3R)-3-Hydroxyoctanoyl-[acyl-carrier-protein]:NADP+ oxidoreductase (rxn05341_c0), EC 2.3.1.86
   NADP + (R)-3-Hydroxyoctanoyl-[acyl-carrier protein] ⇌ H+ + NADPH + 3-oxooctanoyl-acp  (cytosol)
   Genes: NC_010628_1_2510879_2509419 or NC_010628_1_2895651_2896391 or NC_010628_1_7824676_7826193

21. Hexanoyl-[acyl-carrier protein]:oxoacyl- and enoyl-reducing and thioester-hydrolysing) (rxn05357_c0), EC 2.3.1.86, 2.3.1.85
   H+ + NADPH + (2E)-Hexenoyl-[acp] → NADP + Hexanoyl-ACP  (cytosol)
   Genes: NC_010628_1_2510879_2509419 or NC_010628_1_6814532_6813771 or NC_010628_1_7824676_7826193

22. (3R)-3-Hydroxypalmitoyl-[acyl-carrier-protein] hydro-lyase (rxn05332_c0), EC 2.3.1.86
   R-3-hydroxypalmitoyl-acyl-carrierprotein- ⇌ H2O + (2E)-Hexadecenoyl-[acp]  (cytosol)
   Genes: NC_010628_1_2510879_2509419 or NC_010628_1_7824676_7826193

23. Hexadecanoyl-[acyl-carrier protein]:malonyl-CoA C-acyltransferase(decarboxylating, oxoacyl- and enoyl-reducing) (rxn05328_c0), EC 2.3.1.86
   H+ + NADH + (2E)-Hexadecenoyl-[acp] → NAD + hexadecanoyl-acp  (cytosol)
   Genes: NC_010628_1_2510879_2509419 or NC_010628_1_6814523_6813759 or NC_010628_1_7824676_7826193

24. Hexadecanoyl-[acyl-carrier protein:malonyl-CoA C-acyltransferase(decarboxylating, oxoacyl- and enoyl-reducing and thioester-hydrolysing) (rxn05354_c0), EC 2.3.1.86, 2.3.1.85
   H+ + NADPH + (2E)-Hexadecenoyl-[acp] → NADP + hexadecanoyl-acp  (cytosol)
   Genes: NC_010628_1_2510879_2509419 or NC_010628_1_6814532_6813771 or NC_010628_1_7824676_7826193

25. trans hexadecenoyl-[acp] reductase (rxn08392_c0), EC 1.3.1.9
   H+ + NADH + (2E)-Hexadecenoyl-[acp] → NAD + Palmitoyl-ACP  (cytosol)
   Genes: NC_010628_1_6814523_6813759

26. trans hexadecenoyl-[acp] reductase (NADPH, B-specific) (rxn08393_c0), EC 1.3.1.39, 1.3.1.10
   H+ + NADPH + (2E)-Hexadecenoyl-[acp] ⇌ NADP + Palmitoyl-ACP  (cytosol)
   Genes: NC_010628_1_6814532_6813771

27. (3R)-3-Hydroxybutanoyl-[acyl-carrier-protein] hydro-lyase (rxn05334_c0), EC 2.3.1.86
   (R)-3-Hydroxyoctanoyl-[acyl-carrier protein] → H2O + (2E)-Octenoyl-[acp]  (cytosol)
   Genes: NC_010628_1_2510879_2509419 or NC_010628_1_7824676_7826193

28. Octanoyl-[acyl-carrier protein]:malonyl-CoA C-acyltransferase(decarboxylating, oxoacyl- and enoyl-reducing) (rxn05325_c0), EC 2.3.1.86
   H+ + NADH + (2E)-Octenoyl-[acp] → NAD + Octanoyl-ACP  (cytosol)
   Genes: NC_010628_1_2510879_2509419 or NC_010628_1_6814523_6813759 or NC_010628_1_7824676_7826193

29. Octanoyl-[acyl-carrier protein]:malonyl-[acyl-carrier-protein] C-acyltransferase (decarboxylating) (rxn05343_c0), EC 2.3.1.179, 2.3.1.41
   H+ + Octanoyl-ACP + Malonyl-acyl-carrierprotein- → CO2 + 3-oxodecanoyl-acp + ACP  (cytosol)
   Genes: NC_010628_1_144426_145388 or NC_010628_1_2510879_2509419 or NC_010628_1_2513882_2512920 or NC_010628_1_2515293_2514070 or NC_010628_1_4586763_4587887 or NC_010628_1_5668070_5666844 or NC_010628_1_7824676_7826193

30. (3R)-3-Hydroxydecanoyl-[acyl-carrier-protein]:NADP+ oxidoreductase (rxn05338_c0), EC 2.3.1.86
   H+ + NADPH + 3-oxodecanoyl-acp → NADP + (R)-3-Hydroxydecanoyl-[acyl-carrier protein]  (cytosol)
   Genes: NC_010628_1_2510879_2509419 or NC_010628_1_2895651_2896391 or NC_010628_1_7824676_7826193

31. (3R)-3-Hydroxybutanoyl-[acyl-carrier-protein] hydro-lyase (rxn05333_c0), EC 2.3.1.86
   (R)-3-Hydroxydecanoyl-[acyl-carrier protein] ⇌ H2O + (2E)-Decenoyl-[acp]  (cytosol)
   Genes: NC_010628_1_2510879_2509419 or NC_010628_1_7824676_7826193

32. Decanoyl-[acyl-carrier protein]:malonyl-CoA C-acyltransferase(decarboxylating, oxoacyl- and enoyl-reducing) (rxn05327_c0), EC 2.3.1.86
   H+ + NADH + (2E)-Decenoyl-[acp] → NAD + Decanoyl-ACP  (cytosol)
   Genes: NC_010628_1_2510879_2509419 or NC_010628_1_6814523_6813759 or NC_010628_1_7824676_7826193

33. Decanoyl-[acyl-carrier protein]:malonyl-[acyl-carrier-protein] C-acyltransferase (decarboxylating) (rxn05348_c0), EC 2.3.1.179, 2.3.1.41
   H+ + Decanoyl-ACP + Malonyl-acyl-carrierprotein- → CO2 + 3-oxododecanoyl-acp + ACP  (cytosol)
   Genes: NC_010628_1_144426_145388 or NC_010628_1_2510879_2509419 or NC_010628_1_2513882_2512920 or NC_010628_1_2515293_2514070 or NC_010628_1_4586763_4587887 or NC_010628_1_5668070_5666844 or NC_010628_1_7824676_7826193

34. (3R)-3-Hydroxydodecanoyl-[acyl-carrier-protein]:NADP+ oxidoreductase (rxn05340_c0), EC 2.3.1.86
   NADP + D-3-Hydroxydodecanoyl-[acp] ⇌ H+ + NADPH + 3-oxododecanoyl-acp  (cytosol)
   Genes: NC_010628_1_2510879_2509419 or NC_010628_1_2895651_2896391 or NC_010628_1_7824676_7826193

35. fatty-acyl-ACP hydrolase (rxn08433_c0), EC 3.1.2.14
   H2O + Decanoyl-ACP → H+ + ACP + Decanoate  (cytosol)

36. Decanoyl-[acyl-carrier protein]:malonyl-CoA C-acyltransferase(decarboxylating, oxoacyl- and enoyl-reducing and thioester-hydrolysing) (rxn05356_c0), EC 2.3.1.86, 2.3.1.85
   H+ + NADPH + (2E)-Decenoyl-[acp] → NADP + Decanoyl-ACP  (cytosol)
   Genes: NC_010628_1_2510879_2509419 or NC_010628_1_6814532_6813771 or NC_010628_1_7824676_7826193

37. fatty-acyl-ACP hydrolase (rxn08438_c0), EC 3.1.2.14
   H2O + Octanoyl-ACP → H+ + ACP + octanoate  (cytosol)

38. Octanoyl-[acyl-carrier protein]:malonyl-CoA C-acyltransferase(decarboxylating, oxoacyl- and enoyl-reducing and thioester-hydrolysing) (rxn05352_c0), EC 2.3.1.86, 2.3.1.85
   H+ + NADPH + (2E)-Octenoyl-[acp] → NADP + Octanoyl-ACP  (cytosol)
   Genes: NC_010628_1_2510879_2509419 or NC_010628_1_6814532_6813771 or NC_010628_1_7824676_7826193

39. (3R)-3-Hydroxypalmitoyl-[acyl-carrier-protein] hydro-lyase (rxn05335_c0), EC 2.3.1.86
   HMA ⇌ H2O + (2E)-Tetradecenoyl-[acp]  (cytosol)
   Genes: NC_010628_1_2510879_2509419 or NC_010628_1_7824676_7826193

40. Tetradecanoyl-[acyl-carrier protein]:malonyl-CoA C-acyltransferase(decarboxylating, oxoacyl- and enoyl-reducing) (rxn05323_c0), EC 2.3.1.86
   H+ + NADH + (2E)-Tetradecenoyl-[acp] → NAD + Myristoyl-ACP  (cytosol)
   Genes: NC_010628_1_2510879_2509419 or NC_010628_1_6814523_6813759 or NC_010628_1_7824676_7826193

41. Tetradecanoyl-[acyl-carrier protein]:malonyl-[acyl-carrier-protein] C-acyltransferase (decarboxylating) (rxn05344_c0), EC 2.3.1.179, 2.3.1.41
   H+ + Myristoyl-ACP + Malonyl-acyl-carrierprotein- → CO2 + 3-oxohexadecanoyl-acp + ACP  (cytosol)
   Genes: NC_010628_1_144426_145388 or NC_010628_1_2510879_2509419 or NC_010628_1_2513882_2512920 or NC_010628_1_2515293_2514070 or NC_010628_1_4586763_4587887 or NC_010628_1_5668070_5666844 or NC_010628_1_7824676_7826193

42. (3R)-3-Hydroxypalmitoyl-[acyl-carrier-protein]:NADP+ oxidoreductase (rxn05336_c0), EC 2.3.1.86
   NADP + R-3-hydroxypalmitoyl-acyl-carrierprotein- ⇌ H+ + NADPH + 3-oxohexadecanoyl-acp  (cytosol)
   Genes: NC_010628_1_2510879_2509419 or NC_010628_1_2895651_2896391 or NC_010628_1_7824676_7826193

43. fatty-acyl-ACP hydrolase (rxn08434_c0), EC 3.1.2.14
   H2O + Myristoyl-ACP → H+ + ACP + Myristic acid  (cytosol)

44. Tetradecanoyl-[acyl-carrier protein]:malonyl-CoA C-acyltransferase(decarboxylating, oxoacyl- and enoyl-reducing and thioester-hydrolysing) (rxn05351_c0), EC 2.3.1.86, 2.3.1.85
   H+ + NADPH + (2E)-Tetradecenoyl-[acp] → NADP + Myristoyl-ACP  (cytosol)
   Genes: NC_010628_1_2510879_2509419 or NC_010628_1_6814532_6813771 or NC_010628_1_7824676_7826193

45. (3R)-3-Hydroxybutanoyl-[acyl-carrier protein]:NADP+ oxidoreductase (rxn05339_c0), EC 2.3.1.86
   NADP + (R)-3-Hydroxybutanoyl-[acyl-carrier protein] ⇌ H+ + NADPH + Acetoacetyl-ACP  (cytosol)
   Genes: NC_010628_1_2510879_2509419 or NC_010628_1_2895651_2896391 or NC_010628_1_7824676_7826193

46. Acyl-[acyl-carrier-protein]:malonyl-[acyl-carrier-protein] C-acyltransferase (decarboxylating) (rxn05347_c0), EC 2.3.1.179, 2.3.1.41
   H+ + Malonyl-acyl-carrierprotein- + Acetyl-ACP → CO2 + Acetoacetyl-ACP + ACP  (cytosol)
   Genes: NC_010628_1_144426_145388 or NC_010628_1_2510879_2509419 or NC_010628_1_2513882_2512920 or NC_010628_1_2515293_2514070 or NC_010628_1_4586763_4587887 or NC_010628_1_5668070_5666844 or NC_010628_1_7824676_7826193

47. Dodecanoyl-[acyl-carrier protein]: malonyl-CoA C-acyltransferase(decarboxylating, oxoacyl- and enoyl-reducing and thioester-hydrolysing) (rxn05355_c0), EC 2.3.1.86, 2.3.1.85
   H+ + NADPH + (2E)-Dodecenoyl-[acp] → NADP + Dodecanoyl-ACP  (cytosol)
   Genes: NC_010628_1_2510879_2509419 or NC_010628_1_6814532_6813771 or NC_010628_1_7824676_7826193

48. acyl-[acyl-carrier-protein]:NAD+ oxidoreductase (rxn05994_c0), EC 1.3.1.9
   H+ + NADH + trans-2,3-Dehydroacyl-[acyl-carrier protein] → NAD + Acyl-[acyl-carrier protein]  (cytosol)
   Genes: NC_010628_1_6814523_6813759

49. Acyl-[acyl-carrier protein]:NADP+ oxidoreductase (A-specific) (rxn05995_c0), EC 1.3.1.39, 1.3.1.10
   H+ + NADPH + trans-2,3-Dehydroacyl-[acyl-carrier protein] → NADP + Acyl-[acyl-carrier protein]  (cytosol)
   Genes: NC_010628_1_6814532_6813771

50. (3R)-3-Hydroxypalmitoyl-[acyl-carrier protein] hydro-lyase (rxn06698_c0), EC 4.2.1.59, 4.2.1.58, 4.2.1.60, 4.2.1.61
   R-3-hydroxypalmitoyl-acyl-carrierprotein- ⇌ H2O + 2-Hexadecenoyl-[acyl-carrier protein]  (cytosol)

51. rxn07579 (rxn07579_c0), EC 1.3.1.9
   H+ + NADH + (2E)-Octadecenoyl-[acp] → NAD + Stearoyl-[acyl-carrier protein]  (cytosol)
   Genes: NC_010628_1_6814523_6813759

52. RXN-9548 (rxn34724_c0), EC 3.1.2.14
   H2O + Stearoyl-[acyl-carrier protein] → H+ + ACP + ocdca  (cytosol)

53. 3-oxoacyl-[acyl-carrier-protein] reductase (n-C12:1) (rxn07987_c0), EC 1.1.1.100
   H+ + NADPH + 3-oxo-cis-dodec-5-enoyl-[acyl-carrier protein] ⇌ NADP + (R)-3-hydroxy-cis-dodec-5-enoyl-[acyl-carrier protein]  (cytosol)
   Genes: NC_010628_1_2895651_2896391

54. 3-hydroxyacyl-[acyl-carrier-protein] dehydratase (n-C12:1) (rxn07976_c0), EC 4.2.1.59, 4.2.1.58, 4.2.1.60, 4.2.1.61
   (R)-3-hydroxy-cis-dodec-5-enoyl-[acyl-carrier protein] → H2O + trans-3-cis-5-dodecenoyl-[acyl-carrier protein]  (cytosol)

55. enoyl-[acyl-carrier-protein] reductase (NADH) (n-C12:1) (rxn08386_c0), EC 1.3.1.9
   H+ + NADH + trans-3-cis-5-dodecenoyl-[acyl-carrier protein] ⇌ NAD + cis-dodec-5-enoyl-[acyl-carrier protein]  (cytosol)
   Genes: NC_010628_1_6814523_6813759

56. enoyl-[acyl-carrier-protein] reductase (NADPH) (n-C12:1) (rxn08387_c0), EC 1.3.1.39, 1.3.1.10
   H+ + NADPH + trans-3-cis-5-dodecenoyl-[acyl-carrier protein] ⇌ NADP + cis-dodec-5-enoyl-[acyl-carrier protein]  (cytosol)
   Genes: NC_010628_1_6814532_6813771

57. 3-oxoacyl-[acyl-carrier-protein] reductase (n-C14:1) (rxn07989_c0), EC 1.1.1.100
   H+ + NADPH + 3-oxo-cis-myristol-7-eoyl-[acyl-carrier protein] ⇌ NADP + (R)-3-hydroxy-cis-myristol-7-eoyl-[acyl-carrier protein]  (cytosol)
   Genes: NC_010628_1_2895651_2896391

58. 3-hydroxyacyl-[acyl-carrier-protein] dehydratase (n-C14:1) (rxn07977_c0), EC 4.2.1.59, 4.2.1.58, 4.2.1.60, 4.2.1.61
   (R)-3-hydroxy-cis-myristol-7-eoyl-[acyl-carrier protein] → H2O + trans-3-cis-7-myristoleoyl-[acyl-carrier protein]  (cytosol)

59. enoyl-[acyl-carrier-protein] reductase (NADH) (n-C14:1) (rxn08390_c0), EC 1.3.1.9
   H+ + NADH + trans-3-cis-7-myristoleoyl-[acyl-carrier protein] ⇌ NAD + Tetradecenoyl-ACP  (cytosol)
   Genes: NC_010628_1_6814523_6813759

60. enoyl-[acyl-carrier-protein] reductase (NADPH) (n-C14:1) (rxn08391_c0), EC 1.3.1.39, 1.3.1.10
   H+ + NADPH + trans-3-cis-7-myristoleoyl-[acyl-carrier protein] ⇌ NADP + Tetradecenoyl-ACP  (cytosol)
   Genes: NC_010628_1_6814532_6813771

61. 3-oxoacyl-[acyl-carrier-protein] reductase (n-C16:1) (rxn07991_c0), EC 1.1.1.100
   H+ + NADPH + 3-oxo-cis-palm-9-eoyl-[acyl-carrier protein] ⇌ NADP + (R)-3-hydroxy-cis-palm-9-eoyl-[acyl-carrier protein]  (cytosol)
   Genes: NC_010628_1_2895651_2896391

62. 3-hydroxyacyl-[acyl-carrier-protein] dehydratase (n-C16:1) (rxn07978_c0), EC 4.2.1.59, 4.2.1.58, 4.2.1.60, 4.2.1.61
   (R)-3-hydroxy-cis-palm-9-eoyl-[acyl-carrier protein] → H2O + trans-3-cis-9-palmitoleoyl-[acyl-carrier protein]  (cytosol)

63. enoyl-[acyl-carrier-protein] reductase (NADH) (n-C16:1) (rxn08394_c0), EC 1.3.1.9
   H+ + NADH + trans-3-cis-9-palmitoleoyl-[acyl-carrier protein] ⇌ NAD + Hexadecenoyl-ACP  (cytosol)
   Genes: NC_010628_1_6814523_6813759

64. enoyl-[acyl-carrier-protein] reductase (NADPH) (n-C16:1) (rxn08395_c0), EC 1.3.1.39, 1.3.1.10
   H+ + NADPH + trans-3-cis-9-palmitoleoyl-[acyl-carrier protein] ⇌ NADP + Hexadecenoyl-ACP  (cytosol)
   Genes: NC_010628_1_6814532_6813771

65. 3-oxoacyl-[acyl-carrier-protein] reductase (n-C18:0) (rxn07992_c0), EC 1.1.1.100
   H+ + NADPH + 3-Oxooctadecanoyl-[acyl-carrier protein] ⇌ NADP + R-3-Hydroxyoctadecanoyl-acyl-carrierprotein-  (cytosol)
   Genes: NC_010628_1_2895651_2896391

66. 3-hydroxyacyl-[acyl-carrier-protein] dehydratase (n-C18:0) (rxn07979_c0), EC 4.2.1.59, 4.2.1.58, 4.2.1.60, 4.2.1.61
   R-3-Hydroxyoctadecanoyl-acyl-carrierprotein- → H2O + trans-octadec-2-enoyl-[acyl-carrier protein]  (cytosol)

67. 3-oxoacyl-[acyl-carrier-protein] reductase (n-C18:1) (rxn07993_c0), EC 1.1.1.100
   H+ + NADPH + 3-oxo-cis-vacc-11-enoyl-[acyl-carrier protein] ⇌ NADP + (R)-3-hydroxy-cis-vacc-11-enoyl-[acyl-carrier protein]  (cytosol)
   Genes: NC_010628_1_2895651_2896391

68. 3-hydroxyacyl-[acyl-carrier-protein] dehydratase (n-C18:1) (rxn07980_c0), EC 4.2.1.59, 4.2.1.58, 4.2.1.60, 4.2.1.61
   (R)-3-hydroxy-cis-vacc-11-enoyl-[acyl-carrier protein] → H2O + trans-3-cis-11-vacceoyl-[acyl-carrier protein]  (cytosol)

69. enoyl-[acyl-carrier-protein] reductase (NADH) (n-C18:1) (rxn08398_c0), EC 1.3.1.9
   H+ + NADH + trans-3-cis-11-vacceoyl-[acyl-carrier protein] ⇌ NAD + Octadecenoyl-ACP  (cytosol)
   Genes: NC_010628_1_6814523_6813759

70. enoyl-[acyl-carrier-protein] reductase (NADPH) (n-C18:1) (rxn08399_c0), EC 1.3.1.39, 1.3.1.10
   H+ + NADPH + trans-3-cis-11-vacceoyl-[acyl-carrier protein] ⇌ NADP + Octadecenoyl-ACP  (cytosol)
   Genes: NC_010628_1_6814532_6813771

71. fatty-acyl-ACP hydrolase (rxn09456_c0), EC 3.1.2.14
   H2O + Octadecanoyl-ACP → H+ + ACP + ocdca  (cytosol)

Genes: NC_010628_1_4861945_4862910, NC_010628_1_2510879_2509419, NC_010628_1_6814523_6813759, NC_010628_1_7824676_7826193, NC_010628_1_2895651_2896391, NC_010628_1_144426_145388, NC_010628_1_2513882_2512920, NC_010628_1_2515293_2514070, NC_010628_1_4586763_4587887, NC_010628_1_5668070_5666844, NC_010628_1_6814532_6813771, NC_010628_1_1769438_1766838, NC_010628_1_612403_610106